Marvinbryantia_formatexigens_I_52_DSM_14469 (opencobra/cobratoolbox): Vitamin B6 metabolism
Organism: Marvinbryantia formatexigens
7 reactions and 4 genes.

1. 4-hydroxythreonine-4-phosphate dehydrogenase
   2-Amino-3-oxo-4-phosphonooxybutyrate + H+ → 3-Amino-2-oxopropyl phosphate + CO2  (cytosol)

2. Erythrose 4-phosphate dehydrogenase, EC 1.2.1.72
   D-Erythrose 4-phosphate + H2O + NAD+ ⇌ 4-Phospho-D-erythronate + 2 H+ + NADH  (cytosol)
   Genes: 478749.5.peg.3319

3. O-Phospho-4-hydroxy-L-threonine:2-oxoglutarate aminotransferase, EC 2.6.1.52
   L-glutamate(1-) + 2-Oxo-3-hydroxy-4-phosphobutanoate ⇌ 2-Oxoglutarate + O-Phospho-4-hydroxy-L-threonine  (cytosol)
   Genes: 478749.5.peg.1844

4. 4-Hydroxy-L-threonine synthase, EC 4.2.3, 4.2.3.1
   H2O + O-Phospho-4-hydroxy-L-threonine → 4-Hydroxy-L-threonine + phosphate  (cytosol)
   Genes: 478749.5.peg.3240

5. Pyridoxamine Kinase, EC 2.7.1.35
   ATP + Pyridoxamine → ADP + H+ + Pyridoxamine 5-phosphate  (cytosol)
   Genes: 478749.5.peg.660

6. Pyridoxal Kinase, EC 2.7.1.35
   ATP + Pyridoxal → ADP + H+ + Pyridoxal 5-phosphate  (cytosol)
   Genes: 478749.5.peg.660

7. Pyridoxine Kinase, EC 2.7.1.35
   ATP + Pyridoxine → ADP + H+ + Pyridoxine 5-phosphate  (cytosol)
   Genes: 478749.5.peg.660